One subsystem of test_model (AzizBenA/iABA974_SoF1_GEM), a genome-scale metabolic model of an organism or community that the file does not name: 12 reactions and 18 genes.
The model file names no subsystems; reactions are grouped by the subsystem or pathway that their identifiers have in BiGG, VMH, KEGG or MetaCyc, so a group may be only a fragment of its pathway.

- Folate + Nicotinamide adenine dinucleotide phosphate - reduced + H+ -> 7,8-Dihydrofolate + Nicotinamide adenine dinucleotide phosphate in the cytosol. Folate reductase (EC 1.5.1.3), encoded by AAFOLC_06030. Rhea 31103, 31104; KEGG R02236; MetaNetX MNXR97400.
- Glycolaldehyde + H2O + Nicotinamide adenine dinucleotide -> Glycolate + 2 H+ + Nicotinamide adenine dinucleotide - reduced in the cytosol. Glycolaldehyde dehydrogenase (EC 1.2.1.21), encoded by AAFOLC_02270 or AAFOLC_08760 or AAFOLC_10255 or AAFOLC_16740 or AAFOLC_17480. Rhea 20001, 20002; KEGG R01333; MetaNetX MNXR100060.
- 2 Amino 4 hydroxy 6 hydroxymethyl 7 8 dihydropteridine + ATP -> 2 Amino 4 hydroxy 6 hydroxymethyl 7 8 dihydropteridine diphosphate + AMP + H+ in the cytosol. 2-amino-4-hydroxy-6-hydroxymethyldihydropteridine diphosphokinase, encoded by AAFOLC_09005. MetaNetX MNXR138523.
- 2 Amino 4 hydroxy 6 hydroxymethyl 7 8 dihydropteridine diphosphate + 4-Aminobenzoate -> Dihydropteroate + Diphosphate in the cytosol. Dihydropteroate synthase (EC 2.5.1.15), no gene assigned. MetaNetX MNXR143108.
- 5-Formyltetrahydrofolate + H+ -> H2O + 5,10-Methenyltetrahydrofolate in the cytosol. Aminomethyltransferase (EC 2.1.2.10), encoded by AAFOLC_02450. Rhea 34767, 34768; KEGG R02300; MetaNetX MNXR99614.
- H2O + 5,10-Methenyltetrahydrofolate <-> 10-Formyltetrahydrofolate + H+ in the cytosol. Methenyltetrahydrofolate cyclohydrolase (EC 1.5.1.15, 3.5.4.9), encoded by AAFOLC_16160 or AAFOLC_19425. Rhea 23700, 23701; KEGG R01655; MetaNetX MNXR101748.
- 10-Formyltetrahydrofolate + H2O -> Formate + H+ + 5,6,7,8-Tetrahydrofolate in the cytosol. Formyltetrahydrofolate deformylase (EC 3.5.1.10), encoded by AAFOLC_08450. Rhea 19833, 19834; KEGG R00944; MetaNetX MNXR99669.
- ATP + Formate + 5,6,7,8-Tetrahydrofolate -> 10-Formyltetrahydrofolate + ADP + Phosphate in the cytosol. Formate-tetrahydrofolate ligase (EC 6.3.4.3), encoded by AAFOLC_19425. Rhea 20221, 20222; KEGG R00943; MetaNetX MNXR99672.
- Glycine + Nicotinamide adenine dinucleotide + 5,6,7,8-Tetrahydrofolate -> CO2 + 5,10-Methylenetetrahydrofolate + Nicotinamide adenine dinucleotide - reduced + Ammonium in the cytosol. Glycine Cleavage System (EC 1.4.4.2, 1.8.1.4, 2.1.2.10), encoded by AAFOLC_02455 or (AAFOLC_02010 and AAFOLC_02455) or (AAFOLC_02450 and AAFOLC_02455) or (AAFOLC_02010 and AAFOLC_02455 and AAFOLC_07690) or (AAFOLC_02465 and AAFOLC_02470 and AAFOLC_07690) or (AAFOLC_02455 and AAFOLC_02465 and AAFOLC_02470 and AAFOLC_07690). Rhea 27758, 27759; KEGG R01221; MetaNetX MNXR100330.
- 5,10-Methylenetetrahydrofolate + Nicotinamide adenine dinucleotide phosphate <-> 5,10-Methenyltetrahydrofolate + Nicotinamide adenine dinucleotide phosphate - reduced in the cytosol. Methylenetetrahydrofolate dehydrogenase (NADP) (EC 1.5.1.5), encoded by AAFOLC_16160. Rhea 22812, 22813; KEGG R01220; MetaNetX MNXR101749.
- H2O + 5,10-Methenyltetrahydrofolate -> 5-Formyltetrahydrofolate + H+ in the cytosol. Tetrahydrofolate aminomethyltransferase (EC 2.1.2.10), encoded by AAFOLC_15865. Rhea 34767, 34768; KEGG R02300; MetaNetX MNXR99614.
- 2 H+ + 5,10-Methylenetetrahydrofolate + Nicotinamide adenine dinucleotide - reduced -> 5-Methyltetrahydrofolate + Nicotinamide adenine dinucleotide in the cytosol. 5,10-methylenetetrahydrofolate reductase (NADH) (EC 1.5.1.20), encoded by AAFOLC_05690. Rhea 19821, 19822; KEGG R07168; MetaNetX MNXR101751.

Genes: AAFOLC_06030, AAFOLC_02450, AAFOLC_08450, AAFOLC_19425, AAFOLC_02270, AAFOLC_08760, AAFOLC_10255, AAFOLC_16740, AAFOLC_17480, AAFOLC_02455, AAFOLC_02010, AAFOLC_07690, AAFOLC_02465, AAFOLC_02470, AAFOLC_09005, AAFOLC_16160, AAFOLC_05690, AAFOLC_15865

Subsystem: Folate Metabolism